The Consensus Genome-Scale Metabolic Model of Yeast (hongzhonglu/digital_cell_course): Sphingoglycolipid metabolism (part 1 of 2)
Organism: Saccharomyces cerevisiae S288C
160 reactions and 3 genes.

1. inositolphosphotransferase (PI (1-16:0, 2-16:1) MIPC-A (C24)), EC 2.-.-.-
   mannosylinositol phosphorylceramide A (C24) [Golgi] + 1-phosphatidyl-1D-myo-inositol (1-16:0, 2-16:1) [Golgi membrane] -> inositol phosphomannosylinositol phosphoceramide A (C24) [Golgi] + diglyceride (1-16:0, 2-16:1) [Golgi membrane]
   Genes: IPT1 [YDR072C]
   Evidence: PMID 18296751, 9368028

2. inositolphosphotransferase (PI (1-16:1, 2-16:1) MIPC-A (C24)), EC 2.-.-.-
   mannosylinositol phosphorylceramide A (C24) [Golgi] + 1-phosphatidyl-1D-myo-inositol (1-16:1, 2-16:1) [Golgi membrane] -> inositol phosphomannosylinositol phosphoceramide A (C24) [Golgi] + diglyceride (1-16:1, 2-16:1) [Golgi membrane]
   Genes: IPT1 [YDR072C]
   Evidence: PMID 18296751, 9368028

3. inositolphosphotransferase (PI (1-18:0, 2-16:1) MIPC-A (C24)), EC 2.-.-.-
   mannosylinositol phosphorylceramide A (C24) [Golgi] + 1-phosphatidyl-1D-myo-inositol (1-18:0, 2-16:1) [Golgi membrane] -> inositol phosphomannosylinositol phosphoceramide A (C24) [Golgi] + diglyceride (1-18:0, 2-16:1) [Golgi membrane]
   Genes: IPT1 [YDR072C]
   Evidence: PMID 18296751, 9368028

4. inositolphosphotransferase (PI (1-18:1, 2-16:1) MIPC-A (C24)), EC 2.-.-.-
   mannosylinositol phosphorylceramide A (C24) [Golgi] + 1-phosphatidyl-1D-myo-inositol (1-18:1, 2-16:1) [Golgi membrane] -> inositol phosphomannosylinositol phosphoceramide A (C24) [Golgi] + diglyceride (1-18:1, 2-16:1) [Golgi membrane]
   Genes: IPT1 [YDR072C]
   Evidence: PMID 18296751, 9368028

5. inositolphosphotransferase (PI (1-16:0, 2-18:1) MIPC-A (C24)), EC 2.-.-.-
   mannosylinositol phosphorylceramide A (C24) [Golgi] + 1-phosphatidyl-1D-myo-inositol (1-16:0, 2-18:1) [Golgi membrane] -> inositol phosphomannosylinositol phosphoceramide A (C24) [Golgi] + diglyceride (1-16:0, 2-18:1) [Golgi membrane]
   Genes: IPT1 [YDR072C]
   Evidence: PMID 18296751, 9368028

6. inositolphosphotransferase (PI (1-16:1, 2-18:1) MIPC-A (C24)), EC 2.-.-.-
   mannosylinositol phosphorylceramide A (C24) [Golgi] + 1-phosphatidyl-1D-myo-inositol (1-16:1, 2-18:1) [Golgi membrane] -> inositol phosphomannosylinositol phosphoceramide A (C24) [Golgi] + diglyceride (1-16:1, 2-18:1) [Golgi membrane]
   Genes: IPT1 [YDR072C]
   Evidence: PMID 18296751, 9368028

7. inositolphosphotransferase (PI (1-18:0, 2-18:1) MIPC-A (C24)), EC 2.-.-.-
   mannosylinositol phosphorylceramide A (C24) [Golgi] + 1-phosphatidyl-1D-myo-inositol (1-18:0, 2-18:1) [Golgi membrane] -> inositol phosphomannosylinositol phosphoceramide A (C24) [Golgi] + diglyceride (1-18:0, 2-18:1) [Golgi membrane]
   Genes: IPT1 [YDR072C]
   Evidence: PMID 18296751, 9368028

8. inositolphosphotransferase (PI (1-18:1, 2-18:1) MIPC-A (C24)), EC 2.-.-.-
   mannosylinositol phosphorylceramide A (C24) [Golgi] + 1-phosphatidyl-1D-myo-inositol (1-18:1, 2-18:1) [Golgi membrane] -> inositol phosphomannosylinositol phosphoceramide A (C24) [Golgi] + diglyceride (1-18:1, 2-18:1) [Golgi membrane]
   Genes: IPT1 [YDR072C]
   Evidence: PMID 18296751, 9368028

9. inositolphosphotransferase (PI (1-16:0, 2-16:1) MIPC-A (C26)), EC 2.-.-.-
   mannosylinositol phosphorylceramide A (C26) [Golgi] + 1-phosphatidyl-1D-myo-inositol (1-16:0, 2-16:1) [Golgi membrane] -> inositol phosphomannosylinositol phosphoceramide A (C26) [Golgi] + diglyceride (1-16:0, 2-16:1) [Golgi membrane]
   Genes: IPT1 [YDR072C]
   Evidence: PMID 18296751, 9368028

10. inositolphosphotransferase (PI (1-16:1, 2-16:1) MIPC-A (C26)), EC 2.-.-.-
   mannosylinositol phosphorylceramide A (C26) [Golgi] + 1-phosphatidyl-1D-myo-inositol (1-16:1, 2-16:1) [Golgi membrane] -> inositol phosphomannosylinositol phosphoceramide A (C26) [Golgi] + diglyceride (1-16:1, 2-16:1) [Golgi membrane]
   Genes: IPT1 [YDR072C]
   Evidence: PMID 18296751, 9368028

11. inositolphosphotransferase (PI (1-18:0, 2-16:1) MIPC-A (C26)), EC 2.-.-.-
   mannosylinositol phosphorylceramide A (C26) [Golgi] + 1-phosphatidyl-1D-myo-inositol (1-18:0, 2-16:1) [Golgi membrane] -> inositol phosphomannosylinositol phosphoceramide A (C26) [Golgi] + diglyceride (1-18:0, 2-16:1) [Golgi membrane]
   Genes: IPT1 [YDR072C]
   Evidence: PMID 18296751, 9368028

12. inositolphosphotransferase (PI (1-18:1, 2-16:1) MIPC-A (C26)), EC 2.-.-.-
   mannosylinositol phosphorylceramide A (C26) [Golgi] + 1-phosphatidyl-1D-myo-inositol (1-18:1, 2-16:1) [Golgi membrane] -> inositol phosphomannosylinositol phosphoceramide A (C26) [Golgi] + diglyceride (1-18:1, 2-16:1) [Golgi membrane]
   Genes: IPT1 [YDR072C]
   Evidence: PMID 18296751, 9368028

13. inositolphosphotransferase (PI (1-16:0, 2-18:1) MIPC-A (C26)), EC 2.-.-.-
   mannosylinositol phosphorylceramide A (C26) [Golgi] + 1-phosphatidyl-1D-myo-inositol (1-16:0, 2-18:1) [Golgi membrane] -> inositol phosphomannosylinositol phosphoceramide A (C26) [Golgi] + diglyceride (1-16:0, 2-18:1) [Golgi membrane]
   Genes: IPT1 [YDR072C]
   Evidence: PMID 18296751, 9368028

14. inositolphosphotransferase (PI (1-16:1, 2-18:1) MIPC-A (C26)), EC 2.-.-.-
   mannosylinositol phosphorylceramide A (C26) [Golgi] + 1-phosphatidyl-1D-myo-inositol (1-16:1, 2-18:1) [Golgi membrane] -> inositol phosphomannosylinositol phosphoceramide A (C26) [Golgi] + diglyceride (1-16:1, 2-18:1) [Golgi membrane]
   Genes: IPT1 [YDR072C]
   Evidence: PMID 18296751, 9368028

15. inositolphosphotransferase (PI (1-18:0, 2-18:1) MIPC-A (C26)), EC 2.-.-.-
   mannosylinositol phosphorylceramide A (C26) [Golgi] + 1-phosphatidyl-1D-myo-inositol (1-18:0, 2-18:1) [Golgi membrane] -> inositol phosphomannosylinositol phosphoceramide A (C26) [Golgi] + diglyceride (1-18:0, 2-18:1) [Golgi membrane]
   Genes: IPT1 [YDR072C]
   Evidence: PMID 18296751, 9368028

16. inositolphosphotransferase (PI (1-18:1, 2-18:1) MIPC-A (C26)), EC 2.-.-.-
   mannosylinositol phosphorylceramide A (C26) [Golgi] + 1-phosphatidyl-1D-myo-inositol (1-18:1, 2-18:1) [Golgi membrane] -> inositol phosphomannosylinositol phosphoceramide A (C26) [Golgi] + diglyceride (1-18:1, 2-18:1) [Golgi membrane]
   Genes: IPT1 [YDR072C]
   Evidence: PMID 18296751, 9368028

17. inositolphosphotransferase (PI (1-16:0, 2-16:1) MIPC-B' (C24)), EC 2.-.-.-
   mannosylinositol phosphorylceramide B' (C24) [Golgi] + 1-phosphatidyl-1D-myo-inositol (1-16:0, 2-16:1) [Golgi membrane] -> inositol phosphomannosylinositol phosphoceramide B' (C24) [Golgi] + diglyceride (1-16:0, 2-16:1) [Golgi membrane]
   Genes: IPT1 [YDR072C]
   Evidence: PMID 18296751, 9368028

18. inositolphosphotransferase (PI (1-16:1, 2-16:1) MIPC-B' (C24)), EC 2.-.-.-
   mannosylinositol phosphorylceramide B' (C24) [Golgi] + 1-phosphatidyl-1D-myo-inositol (1-16:1, 2-16:1) [Golgi membrane] -> inositol phosphomannosylinositol phosphoceramide B' (C24) [Golgi] + diglyceride (1-16:1, 2-16:1) [Golgi membrane]
   Genes: IPT1 [YDR072C]
   Evidence: PMID 18296751, 9368028

19. inositolphosphotransferase (PI (1-18:0, 2-16:1) MIPC-B' (C24)), EC 2.-.-.-
   mannosylinositol phosphorylceramide B' (C24) [Golgi] + 1-phosphatidyl-1D-myo-inositol (1-18:0, 2-16:1) [Golgi membrane] -> inositol phosphomannosylinositol phosphoceramide B' (C24) [Golgi] + diglyceride (1-18:0, 2-16:1) [Golgi membrane]
   Genes: IPT1 [YDR072C]
   Evidence: PMID 18296751, 9368028

20. inositolphosphotransferase (PI (1-18:1, 2-16:1) MIPC-B' (C24)), EC 2.-.-.-
   mannosylinositol phosphorylceramide B' (C24) [Golgi] + 1-phosphatidyl-1D-myo-inositol (1-18:1, 2-16:1) [Golgi membrane] -> inositol phosphomannosylinositol phosphoceramide B' (C24) [Golgi] + diglyceride (1-18:1, 2-16:1) [Golgi membrane]
   Genes: IPT1 [YDR072C]
   Evidence: PMID 18296751, 9368028

21. inositolphosphotransferase (PI (1-16:0, 2-18:1) MIPC-B' (C24)), EC 2.-.-.-
   mannosylinositol phosphorylceramide B' (C24) [Golgi] + 1-phosphatidyl-1D-myo-inositol (1-16:0, 2-18:1) [Golgi membrane] -> inositol phosphomannosylinositol phosphoceramide B' (C24) [Golgi] + diglyceride (1-16:0, 2-18:1) [Golgi membrane]
   Genes: IPT1 [YDR072C]
   Evidence: PMID 18296751, 9368028

22. inositolphosphotransferase (PI (1-16:1, 2-18:1) MIPC-B' (C24)), EC 2.-.-.-
   mannosylinositol phosphorylceramide B' (C24) [Golgi] + 1-phosphatidyl-1D-myo-inositol (1-16:1, 2-18:1) [Golgi membrane] -> inositol phosphomannosylinositol phosphoceramide B' (C24) [Golgi] + diglyceride (1-16:1, 2-18:1) [Golgi membrane]
   Genes: IPT1 [YDR072C]
   Evidence: PMID 18296751, 9368028

23. inositolphosphotransferase (PI (1-18:0, 2-18:1) MIPC-B' (C24)), EC 2.-.-.-
   mannosylinositol phosphorylceramide B' (C24) [Golgi] + 1-phosphatidyl-1D-myo-inositol (1-18:0, 2-18:1) [Golgi membrane] -> inositol phosphomannosylinositol phosphoceramide B' (C24) [Golgi] + diglyceride (1-18:0, 2-18:1) [Golgi membrane]
   Genes: IPT1 [YDR072C]
   Evidence: PMID 18296751, 9368028

24. inositolphosphotransferase (PI (1-18:1, 2-18:1) MIPC-B' (C24)), EC 2.-.-.-
   mannosylinositol phosphorylceramide B' (C24) [Golgi] + 1-phosphatidyl-1D-myo-inositol (1-18:1, 2-18:1) [Golgi membrane] -> inositol phosphomannosylinositol phosphoceramide B' (C24) [Golgi] + diglyceride (1-18:1, 2-18:1) [Golgi membrane]
   Genes: IPT1 [YDR072C]
   Evidence: PMID 18296751, 9368028

25. inositolphosphotransferase (PI (1-16:0, 2-16:1) MIPC-B' (C26)), EC 2.-.-.-
   mannosylinositol phosphorylceramide B' (C26) [Golgi] + 1-phosphatidyl-1D-myo-inositol (1-16:0, 2-16:1) [Golgi membrane] -> inositol phosphomannosylinositol phosphoceramide B' (C26) [Golgi] + diglyceride (1-16:0, 2-16:1) [Golgi membrane]
   Genes: IPT1 [YDR072C]
   Evidence: PMID 18296751, 9368028

26. inositolphosphotransferase (PI (1-16:1, 2-16:1) MIPC-B' (C26)), EC 2.-.-.-
   mannosylinositol phosphorylceramide B' (C26) [Golgi] + 1-phosphatidyl-1D-myo-inositol (1-16:1, 2-16:1) [Golgi membrane] -> inositol phosphomannosylinositol phosphoceramide B' (C26) [Golgi] + diglyceride (1-16:1, 2-16:1) [Golgi membrane]
   Genes: IPT1 [YDR072C]
   Evidence: PMID 18296751, 9368028

27. inositolphosphotransferase (PI (1-18:0, 2-16:1) MIPC-B' (C26)), EC 2.-.-.-
   mannosylinositol phosphorylceramide B' (C26) [Golgi] + 1-phosphatidyl-1D-myo-inositol (1-18:0, 2-16:1) [Golgi membrane] -> inositol phosphomannosylinositol phosphoceramide B' (C26) [Golgi] + diglyceride (1-18:0, 2-16:1) [Golgi membrane]
   Genes: IPT1 [YDR072C]
   Evidence: PMID 18296751, 9368028

28. inositolphosphotransferase (PI (1-18:1, 2-16:1) MIPC-B' (C26)), EC 2.-.-.-
   mannosylinositol phosphorylceramide B' (C26) [Golgi] + 1-phosphatidyl-1D-myo-inositol (1-18:1, 2-16:1) [Golgi membrane] -> inositol phosphomannosylinositol phosphoceramide B' (C26) [Golgi] + diglyceride (1-18:1, 2-16:1) [Golgi membrane]
   Genes: IPT1 [YDR072C]
   Evidence: PMID 18296751, 9368028

29. inositolphosphotransferase (PI (1-16:0, 2-18:1) MIPC-B' (C26)), EC 2.-.-.-
   mannosylinositol phosphorylceramide B' (C26) [Golgi] + 1-phosphatidyl-1D-myo-inositol (1-16:0, 2-18:1) [Golgi membrane] -> inositol phosphomannosylinositol phosphoceramide B' (C26) [Golgi] + diglyceride (1-16:0, 2-18:1) [Golgi membrane]
   Genes: IPT1 [YDR072C]
   Evidence: PMID 18296751, 9368028

30. inositolphosphotransferase (PI (1-16:1, 2-18:1) MIPC-B' (C26)), EC 2.-.-.-
   mannosylinositol phosphorylceramide B' (C26) [Golgi] + 1-phosphatidyl-1D-myo-inositol (1-16:1, 2-18:1) [Golgi membrane] -> inositol phosphomannosylinositol phosphoceramide B' (C26) [Golgi] + diglyceride (1-16:1, 2-18:1) [Golgi membrane]
   Genes: IPT1 [YDR072C]
   Evidence: PMID 18296751, 9368028

31. inositolphosphotransferase (PI (1-18:0, 2-18:1) MIPC-B' (C26)), EC 2.-.-.-
   mannosylinositol phosphorylceramide B' (C26) [Golgi] + 1-phosphatidyl-1D-myo-inositol (1-18:0, 2-18:1) [Golgi membrane] -> inositol phosphomannosylinositol phosphoceramide B' (C26) [Golgi] + diglyceride (1-18:0, 2-18:1) [Golgi membrane]
   Genes: IPT1 [YDR072C]
   Evidence: PMID 18296751, 9368028

32. inositolphosphotransferase (PI (1-18:1, 2-18:1) MIPC-B' (C26)), EC 2.-.-.-
   mannosylinositol phosphorylceramide B' (C26) [Golgi] + 1-phosphatidyl-1D-myo-inositol (1-18:1, 2-18:1) [Golgi membrane] -> inositol phosphomannosylinositol phosphoceramide B' (C26) [Golgi] + diglyceride (1-18:1, 2-18:1) [Golgi membrane]
   Genes: IPT1 [YDR072C]
   Evidence: PMID 18296751, 9368028

33. inositolphosphotransferase (PI (1-16:0, 2-16:1) MIPC-B (C24)), EC 2.-.-.-
   mannosylinositol phosphorylceramide B (C24) [Golgi] + 1-phosphatidyl-1D-myo-inositol (1-16:0, 2-16:1) [Golgi membrane] -> inositol phosphomannosylinositol phosphoceramide B (C24) [Golgi] + diglyceride (1-16:0, 2-16:1) [Golgi membrane]
   Genes: IPT1 [YDR072C]
   Evidence: PMID 18296751, 9368028

34. inositolphosphotransferase (PI (1-16:1, 2-16:1) MIPC-B (C24)), EC 2.-.-.-
   mannosylinositol phosphorylceramide B (C24) [Golgi] + 1-phosphatidyl-1D-myo-inositol (1-16:1, 2-16:1) [Golgi membrane] -> inositol phosphomannosylinositol phosphoceramide B (C24) [Golgi] + diglyceride (1-16:1, 2-16:1) [Golgi membrane]
   Genes: IPT1 [YDR072C]
   Evidence: PMID 18296751, 9368028

35. inositolphosphotransferase (PI (1-18:0, 2-16:1) MIPC-B (C24)), EC 2.-.-.-
   mannosylinositol phosphorylceramide B (C24) [Golgi] + 1-phosphatidyl-1D-myo-inositol (1-18:0, 2-16:1) [Golgi membrane] -> inositol phosphomannosylinositol phosphoceramide B (C24) [Golgi] + diglyceride (1-18:0, 2-16:1) [Golgi membrane]
   Genes: IPT1 [YDR072C]
   Evidence: PMID 18296751, 9368028

36. inositolphosphotransferase (PI (1-18:1, 2-16:1) MIPC-B (C24)), EC 2.-.-.-
   mannosylinositol phosphorylceramide B (C24) [Golgi] + 1-phosphatidyl-1D-myo-inositol (1-18:1, 2-16:1) [Golgi membrane] -> inositol phosphomannosylinositol phosphoceramide B (C24) [Golgi] + diglyceride (1-18:1, 2-16:1) [Golgi membrane]
   Genes: IPT1 [YDR072C]
   Evidence: PMID 18296751, 9368028

37. inositolphosphotransferase (PI (1-16:0, 2-18:1) MIPC-B (C24)), EC 2.-.-.-
   mannosylinositol phosphorylceramide B (C24) [Golgi] + 1-phosphatidyl-1D-myo-inositol (1-16:0, 2-18:1) [Golgi membrane] -> inositol phosphomannosylinositol phosphoceramide B (C24) [Golgi] + diglyceride (1-16:0, 2-18:1) [Golgi membrane]
   Genes: IPT1 [YDR072C]
   Evidence: PMID 18296751, 9368028

38. inositolphosphotransferase (PI (1-16:1, 2-18:1) MIPC-B (C24)), EC 2.-.-.-
   mannosylinositol phosphorylceramide B (C24) [Golgi] + 1-phosphatidyl-1D-myo-inositol (1-16:1, 2-18:1) [Golgi membrane] -> inositol phosphomannosylinositol phosphoceramide B (C24) [Golgi] + diglyceride (1-16:1, 2-18:1) [Golgi membrane]
   Genes: IPT1 [YDR072C]
   Evidence: PMID 18296751, 9368028

39. inositolphosphotransferase (PI (1-18:0, 2-18:1) MIPC-B (C24)), EC 2.-.-.-
   mannosylinositol phosphorylceramide B (C24) [Golgi] + 1-phosphatidyl-1D-myo-inositol (1-18:0, 2-18:1) [Golgi membrane] -> inositol phosphomannosylinositol phosphoceramide B (C24) [Golgi] + diglyceride (1-18:0, 2-18:1) [Golgi membrane]
   Genes: IPT1 [YDR072C]
   Evidence: PMID 18296751, 9368028

40. inositolphosphotransferase (PI (1-18:1, 2-18:1) MIPC-B (C24)), EC 2.-.-.-
   mannosylinositol phosphorylceramide B (C24) [Golgi] + 1-phosphatidyl-1D-myo-inositol (1-18:1, 2-18:1) [Golgi membrane] -> inositol phosphomannosylinositol phosphoceramide B (C24) [Golgi] + diglyceride (1-18:1, 2-18:1) [Golgi membrane]
   Genes: IPT1 [YDR072C]
   Evidence: PMID 18296751, 9368028

41. inositolphosphotransferase (PI (1-16:0, 2-16:1) MIPC-B (C26)), EC 2.-.-.-
   mannosylinositol phosphorylceramide B (C26) [Golgi] + 1-phosphatidyl-1D-myo-inositol (1-16:0, 2-16:1) [Golgi membrane] -> inositol phosphomannosylinositol phosphoceramide B (C26) [Golgi] + diglyceride (1-16:0, 2-16:1) [Golgi membrane]
   Genes: IPT1 [YDR072C]
   Evidence: PMID 18296751, 9368028

42. inositolphosphotransferase (PI (1-16:1, 2-16:1) MIPC-B (C26)), EC 2.-.-.-
   mannosylinositol phosphorylceramide B (C26) [Golgi] + 1-phosphatidyl-1D-myo-inositol (1-16:1, 2-16:1) [Golgi membrane] -> inositol phosphomannosylinositol phosphoceramide B (C26) [Golgi] + diglyceride (1-16:1, 2-16:1) [Golgi membrane]
   Genes: IPT1 [YDR072C]
   Evidence: PMID 18296751, 9368028

43. inositolphosphotransferase (PI (1-18:0, 2-16:1) MIPC-B (C26)), EC 2.-.-.-
   mannosylinositol phosphorylceramide B (C26) [Golgi] + 1-phosphatidyl-1D-myo-inositol (1-18:0, 2-16:1) [Golgi membrane] -> inositol phosphomannosylinositol phosphoceramide B (C26) [Golgi] + diglyceride (1-18:0, 2-16:1) [Golgi membrane]
   Genes: IPT1 [YDR072C]
   Evidence: PMID 18296751, 9368028

44. inositolphosphotransferase (PI (1-18:1, 2-16:1) MIPC-B (C26)), EC 2.-.-.-
   mannosylinositol phosphorylceramide B (C26) [Golgi] + 1-phosphatidyl-1D-myo-inositol (1-18:1, 2-16:1) [Golgi membrane] -> inositol phosphomannosylinositol phosphoceramide B (C26) [Golgi] + diglyceride (1-18:1, 2-16:1) [Golgi membrane]
   Genes: IPT1 [YDR072C]
   Evidence: PMID 18296751, 9368028

45. inositolphosphotransferase (PI (1-16:0, 2-18:1) MIPC-B (C26)), EC 2.-.-.-
   mannosylinositol phosphorylceramide B (C26) [Golgi] + 1-phosphatidyl-1D-myo-inositol (1-16:0, 2-18:1) [Golgi membrane] -> inositol phosphomannosylinositol phosphoceramide B (C26) [Golgi] + diglyceride (1-16:0, 2-18:1) [Golgi membrane]
   Genes: IPT1 [YDR072C]
   Evidence: PMID 18296751, 9368028

46. inositolphosphotransferase (PI (1-16:1, 2-18:1) MIPC-B (C26)), EC 2.-.-.-
   mannosylinositol phosphorylceramide B (C26) [Golgi] + 1-phosphatidyl-1D-myo-inositol (1-16:1, 2-18:1) [Golgi membrane] -> inositol phosphomannosylinositol phosphoceramide B (C26) [Golgi] + diglyceride (1-16:1, 2-18:1) [Golgi membrane]
   Genes: IPT1 [YDR072C]
   Evidence: PMID 18296751, 9368028

47. inositolphosphotransferase (PI (1-18:0, 2-18:1) MIPC-B (C26)), EC 2.-.-.-
   mannosylinositol phosphorylceramide B (C26) [Golgi] + 1-phosphatidyl-1D-myo-inositol (1-18:0, 2-18:1) [Golgi membrane] -> inositol phosphomannosylinositol phosphoceramide B (C26) [Golgi] + diglyceride (1-18:0, 2-18:1) [Golgi membrane]
   Genes: IPT1 [YDR072C]
   Evidence: PMID 18296751, 9368028

48. inositolphosphotransferase (PI (1-18:1, 2-18:1) MIPC-B (C26)), EC 2.-.-.-
   mannosylinositol phosphorylceramide B (C26) [Golgi] + 1-phosphatidyl-1D-myo-inositol (1-18:1, 2-18:1) [Golgi membrane] -> inositol phosphomannosylinositol phosphoceramide B (C26) [Golgi] + diglyceride (1-18:1, 2-18:1) [Golgi membrane]
   Genes: IPT1 [YDR072C]
   Evidence: PMID 18296751, 9368028

49. inositolphosphotransferase (PI (1-16:0, 2-16:1) MIPC-C (C24)), EC 2.-.-.-
   mannosylinositol phosphorylceramide C (C24) [Golgi] + 1-phosphatidyl-1D-myo-inositol (1-16:0, 2-16:1) [Golgi membrane] -> inositol phosphomannosylinositol phosphoceramide C (C24) [Golgi] + diglyceride (1-16:0, 2-16:1) [Golgi membrane]
   Genes: IPT1 [YDR072C]
   Evidence: PMID 18296751, 9368028

50. inositolphosphotransferase (PI (1-16:1, 2-16:1) MIPC-C (C24)), EC 2.-.-.-
   mannosylinositol phosphorylceramide C (C24) [Golgi] + 1-phosphatidyl-1D-myo-inositol (1-16:1, 2-16:1) [Golgi membrane] -> inositol phosphomannosylinositol phosphoceramide C (C24) [Golgi] + diglyceride (1-16:1, 2-16:1) [Golgi membrane]
   Genes: IPT1 [YDR072C]
   Evidence: PMID 18296751, 9368028

51. inositolphosphotransferase (PI (1-18:0, 2-16:1) MIPC-C (C24)), EC 2.-.-.-
   mannosylinositol phosphorylceramide C (C24) [Golgi] + 1-phosphatidyl-1D-myo-inositol (1-18:0, 2-16:1) [Golgi membrane] -> inositol phosphomannosylinositol phosphoceramide C (C24) [Golgi] + diglyceride (1-18:0, 2-16:1) [Golgi membrane]
   Genes: IPT1 [YDR072C]
   Evidence: PMID 18296751, 9368028

52. inositolphosphotransferase (PI (1-18:1, 2-16:1) MIPC-C (C24)), EC 2.-.-.-
   mannosylinositol phosphorylceramide C (C24) [Golgi] + 1-phosphatidyl-1D-myo-inositol (1-18:1, 2-16:1) [Golgi membrane] -> inositol phosphomannosylinositol phosphoceramide C (C24) [Golgi] + diglyceride (1-18:1, 2-16:1) [Golgi membrane]
   Genes: IPT1 [YDR072C]
   Evidence: PMID 18296751, 9368028

53. inositolphosphotransferase (PI (1-16:0, 2-18:1) MIPC-C (C24)), EC 2.-.-.-
   mannosylinositol phosphorylceramide C (C24) [Golgi] + 1-phosphatidyl-1D-myo-inositol (1-16:0, 2-18:1) [Golgi membrane] -> inositol phosphomannosylinositol phosphoceramide C (C24) [Golgi] + diglyceride (1-16:0, 2-18:1) [Golgi membrane]
   Genes: IPT1 [YDR072C]
   Evidence: PMID 18296751, 9368028

54. inositolphosphotransferase (PI (1-16:1, 2-18:1) MIPC-C (C24)), EC 2.-.-.-
   mannosylinositol phosphorylceramide C (C24) [Golgi] + 1-phosphatidyl-1D-myo-inositol (1-16:1, 2-18:1) [Golgi membrane] -> inositol phosphomannosylinositol phosphoceramide C (C24) [Golgi] + diglyceride (1-16:1, 2-18:1) [Golgi membrane]
   Genes: IPT1 [YDR072C]
   Evidence: PMID 18296751, 9368028

55. inositolphosphotransferase (PI (1-18:0, 2-18:1) MIPC-C (C24)), EC 2.-.-.-
   mannosylinositol phosphorylceramide C (C24) [Golgi] + 1-phosphatidyl-1D-myo-inositol (1-18:0, 2-18:1) [Golgi membrane] -> inositol phosphomannosylinositol phosphoceramide C (C24) [Golgi] + diglyceride (1-18:0, 2-18:1) [Golgi membrane]
   Genes: IPT1 [YDR072C]
   Evidence: PMID 18296751, 9368028

56. inositolphosphotransferase (PI (1-18:1, 2-18:1) MIPC-C (C24)), EC 2.-.-.-
   mannosylinositol phosphorylceramide C (C24) [Golgi] + 1-phosphatidyl-1D-myo-inositol (1-18:1, 2-18:1) [Golgi membrane] -> inositol phosphomannosylinositol phosphoceramide C (C24) [Golgi] + diglyceride (1-18:1, 2-18:1) [Golgi membrane]
   Genes: IPT1 [YDR072C]
   Evidence: PMID 18296751, 9368028

57. inositolphosphotransferase (PI (1-16:0, 2-16:1) MIPC-C (C26)), EC 2.-.-.-
   mannosylinositol phosphorylceramide C (C26) [Golgi] + 1-phosphatidyl-1D-myo-inositol (1-16:0, 2-16:1) [Golgi membrane] -> inositol phosphomannosylinositol phosphoceramide C (C26) [Golgi] + diglyceride (1-16:0, 2-16:1) [Golgi membrane]
   Genes: IPT1 [YDR072C]
   Evidence: PMID 18296751, 9368028

58. inositolphosphotransferase (PI (1-16:1, 2-16:1) MIPC-C (C26)), EC 2.-.-.-
   mannosylinositol phosphorylceramide C (C26) [Golgi] + 1-phosphatidyl-1D-myo-inositol (1-16:1, 2-16:1) [Golgi membrane] -> inositol phosphomannosylinositol phosphoceramide C (C26) [Golgi] + diglyceride (1-16:1, 2-16:1) [Golgi membrane]
   Genes: IPT1 [YDR072C]
   Evidence: PMID 18296751, 9368028

59. inositolphosphotransferase (PI (1-18:0, 2-16:1) MIPC-C (C26)), EC 2.-.-.-
   mannosylinositol phosphorylceramide C (C26) [Golgi] + 1-phosphatidyl-1D-myo-inositol (1-18:0, 2-16:1) [Golgi membrane] -> inositol phosphomannosylinositol phosphoceramide C (C26) [Golgi] + diglyceride (1-18:0, 2-16:1) [Golgi membrane]
   Genes: IPT1 [YDR072C]
   Evidence: PMID 18296751, 9368028

60. inositolphosphotransferase (PI (1-18:1, 2-16:1) MIPC-C (C26)), EC 2.-.-.-
   mannosylinositol phosphorylceramide C (C26) [Golgi] + 1-phosphatidyl-1D-myo-inositol (1-18:1, 2-16:1) [Golgi membrane] -> inositol phosphomannosylinositol phosphoceramide C (C26) [Golgi] + diglyceride (1-18:1, 2-16:1) [Golgi membrane]
   Genes: IPT1 [YDR072C]
   Evidence: PMID 18296751, 9368028

61. inositolphosphotransferase (PI (1-16:0, 2-18:1) MIPC-C (C26)), EC 2.-.-.-
   mannosylinositol phosphorylceramide C (C26) [Golgi] + 1-phosphatidyl-1D-myo-inositol (1-16:0, 2-18:1) [Golgi membrane] -> inositol phosphomannosylinositol phosphoceramide C (C26) [Golgi] + diglyceride (1-16:0, 2-18:1) [Golgi membrane]
   Genes: IPT1 [YDR072C]
   Evidence: PMID 18296751, 9368028

62. inositolphosphotransferase (PI (1-16:1, 2-18:1) MIPC-C (C26)), EC 2.-.-.-
   mannosylinositol phosphorylceramide C (C26) [Golgi] + 1-phosphatidyl-1D-myo-inositol (1-16:1, 2-18:1) [Golgi membrane] -> inositol phosphomannosylinositol phosphoceramide C (C26) [Golgi] + diglyceride (1-16:1, 2-18:1) [Golgi membrane]
   Genes: IPT1 [YDR072C]
   Evidence: PMID 18296751, 9368028

63. inositolphosphotransferase (PI (1-18:0, 2-18:1) MIPC-C (C26)), EC 2.-.-.-
   mannosylinositol phosphorylceramide C (C26) [Golgi] + 1-phosphatidyl-1D-myo-inositol (1-18:0, 2-18:1) [Golgi membrane] -> inositol phosphomannosylinositol phosphoceramide C (C26) [Golgi] + diglyceride (1-18:0, 2-18:1) [Golgi membrane]
   Genes: IPT1 [YDR072C]
   Evidence: PMID 18296751, 9368028

64. inositolphosphotransferase (PI (1-18:1, 2-18:1) MIPC-C (C26)), EC 2.-.-.-
   mannosylinositol phosphorylceramide C (C26) [Golgi] + 1-phosphatidyl-1D-myo-inositol (1-18:1, 2-18:1) [Golgi membrane] -> inositol phosphomannosylinositol phosphoceramide C (C26) [Golgi] + diglyceride (1-18:1, 2-18:1) [Golgi membrane]
   Genes: IPT1 [YDR072C]
   Evidence: PMID 18296751, 9368028

65. inositolphosphotransferase (PI (1-16:0, 2-16:1) MIPC-D (C24)), EC 2.-.-.-
   mannosylinositol phosphorylceramide D (C24) [Golgi] + 1-phosphatidyl-1D-myo-inositol (1-16:0, 2-16:1) [Golgi membrane] -> inositol phosphomannosylinositol phosphoceramide D (C24) [Golgi] + diglyceride (1-16:0, 2-16:1) [Golgi membrane]
   Genes: IPT1 [YDR072C]
   Evidence: PMID 18296751, 9368028

66. inositolphosphotransferase (PI (1-16:1, 2-16:1) MIPC-D (C24)), EC 2.-.-.-
   mannosylinositol phosphorylceramide D (C24) [Golgi] + 1-phosphatidyl-1D-myo-inositol (1-16:1, 2-16:1) [Golgi membrane] -> inositol phosphomannosylinositol phosphoceramide D (C24) [Golgi] + diglyceride (1-16:1, 2-16:1) [Golgi membrane]
   Genes: IPT1 [YDR072C]
   Evidence: PMID 18296751, 9368028

67. inositolphosphotransferase (PI (1-18:0, 2-16:1) MIPC-D (C24)), EC 2.-.-.-
   mannosylinositol phosphorylceramide D (C24) [Golgi] + 1-phosphatidyl-1D-myo-inositol (1-18:0, 2-16:1) [Golgi membrane] -> inositol phosphomannosylinositol phosphoceramide D (C24) [Golgi] + diglyceride (1-18:0, 2-16:1) [Golgi membrane]
   Genes: IPT1 [YDR072C]
   Evidence: PMID 18296751, 9368028

68. inositolphosphotransferase (PI (1-18:1, 2-16:1) MIPC-D (C24)), EC 2.-.-.-
   mannosylinositol phosphorylceramide D (C24) [Golgi] + 1-phosphatidyl-1D-myo-inositol (1-18:1, 2-16:1) [Golgi membrane] -> inositol phosphomannosylinositol phosphoceramide D (C24) [Golgi] + diglyceride (1-18:1, 2-16:1) [Golgi membrane]
   Genes: IPT1 [YDR072C]
   Evidence: PMID 18296751, 9368028

69. inositolphosphotransferase (PI (1-16:0, 2-18:1) MIPC-D (C24)), EC 2.-.-.-
   mannosylinositol phosphorylceramide D (C24) [Golgi] + 1-phosphatidyl-1D-myo-inositol (1-16:0, 2-18:1) [Golgi membrane] -> inositol phosphomannosylinositol phosphoceramide D (C24) [Golgi] + diglyceride (1-16:0, 2-18:1) [Golgi membrane]
   Genes: IPT1 [YDR072C]
   Evidence: PMID 18296751, 9368028

70. inositolphosphotransferase (PI (1-16:1, 2-18:1) MIPC-D (C24)), EC 2.-.-.-
   mannosylinositol phosphorylceramide D (C24) [Golgi] + 1-phosphatidyl-1D-myo-inositol (1-16:1, 2-18:1) [Golgi membrane] -> inositol phosphomannosylinositol phosphoceramide D (C24) [Golgi] + diglyceride (1-16:1, 2-18:1) [Golgi membrane]
   Genes: IPT1 [YDR072C]
   Evidence: PMID 18296751, 9368028

71. inositolphosphotransferase (PI (1-18:0, 2-18:1) MIPC-D (C24)), EC 2.-.-.-
   mannosylinositol phosphorylceramide D (C24) [Golgi] + 1-phosphatidyl-1D-myo-inositol (1-18:0, 2-18:1) [Golgi membrane] -> inositol phosphomannosylinositol phosphoceramide D (C24) [Golgi] + diglyceride (1-18:0, 2-18:1) [Golgi membrane]
   Genes: IPT1 [YDR072C]
   Evidence: PMID 18296751, 9368028

72. inositolphosphotransferase (PI (1-18:1, 2-18:1) MIPC-D (C24)), EC 2.-.-.-
   mannosylinositol phosphorylceramide D (C24) [Golgi] + 1-phosphatidyl-1D-myo-inositol (1-18:1, 2-18:1) [Golgi membrane] -> inositol phosphomannosylinositol phosphoceramide D (C24) [Golgi] + diglyceride (1-18:1, 2-18:1) [Golgi membrane]
   Genes: IPT1 [YDR072C]
   Evidence: PMID 18296751, 9368028

73. inositolphosphotransferase (PI (1-16:0, 2-16:1) MIPC-D (C26)), EC 2.-.-.-
   mannosylinositol phosphorylceramide D (C26) [Golgi] + 1-phosphatidyl-1D-myo-inositol (1-16:0, 2-16:1) [Golgi membrane] -> inositol phosphomannosylinositol phosphoceramide D (C26) [Golgi] + diglyceride (1-16:0, 2-16:1) [Golgi membrane]
   Genes: IPT1 [YDR072C]
   Evidence: PMID 18296751, 9368028

74. inositolphosphotransferase (PI (1-16:1, 2-16:1) MIPC-D (C26)), EC 2.-.-.-
   mannosylinositol phosphorylceramide D (C26) [Golgi] + 1-phosphatidyl-1D-myo-inositol (1-16:1, 2-16:1) [Golgi membrane] -> inositol phosphomannosylinositol phosphoceramide D (C26) [Golgi] + diglyceride (1-16:1, 2-16:1) [Golgi membrane]
   Genes: IPT1 [YDR072C]
   Evidence: PMID 18296751, 9368028

75. inositolphosphotransferase (PI (1-18:0, 2-16:1) MIPC-D (C26)), EC 2.-.-.-
   mannosylinositol phosphorylceramide D (C26) [Golgi] + 1-phosphatidyl-1D-myo-inositol (1-18:0, 2-16:1) [Golgi membrane] -> inositol phosphomannosylinositol phosphoceramide D (C26) [Golgi] + diglyceride (1-18:0, 2-16:1) [Golgi membrane]
   Genes: IPT1 [YDR072C]
   Evidence: PMID 18296751, 9368028

76. inositolphosphotransferase (PI (1-18:1, 2-16:1) MIPC-D (C26)), EC 2.-.-.-
   mannosylinositol phosphorylceramide D (C26) [Golgi] + 1-phosphatidyl-1D-myo-inositol (1-18:1, 2-16:1) [Golgi membrane] -> inositol phosphomannosylinositol phosphoceramide D (C26) [Golgi] + diglyceride (1-18:1, 2-16:1) [Golgi membrane]
   Genes: IPT1 [YDR072C]
   Evidence: PMID 18296751, 9368028